One subsystem of iCN718 strain model 696749.3, a genome-scale metabolic model of Acinetobacter baumannii strain 696749.3: 8 reactions and 7 genes.

reaction | equation | compartment | EC | gene rule | PMID
Aspartate carbamoyltransferase | L-Aspartate + Carbamoyl phosphate <-> N-Carbamoyl-L-aspartate + H+ + Phosphate | cytosol | 2.1.3.2 | ABAYE2578 | -
DHR_1 | N-Carbamoyl-L-aspartate <-> (S)-Dihydroorotate + H2O + H+ | cytosol | - | ABAYE0128 | -
Dihydoorotic acid dehydrogenase (quinone8) | (S)-Dihydroorotate + Ubiquinone-8 -> Orotate C5H3N2O4 + Ubiquinol-8 | cytosol | - | ABAYE1278 | -
Orotate phosphoribosyltransferase | Orotidine 5'-phosphate + Diphosphate <-> Orotate C5H3N2O4 + 5-Phospho-alpha-D-ribose 1-diphosphate | cytosol | 2.4.2.10 | ABAYE0144 | -
Dihydroorotic acid (menaquinone-8) | (S)-Dihydroorotate + Menaquinone 8 -> Menaquinol 8 + Orotate C5H3N2O4 | cytosol | - | ABAYE1278 | -
Orotidine-5'-phosphate decarboxylase | H+ + Orotidine 5'-phosphate -> CO2 + UMP C9H11N2O9P | cytosol | 4.1.1.23 | ABAYE2058 | -
Nucleoside-diphosphate kinase (ATP:UDP) | ATP C10H12N5O13P3 + UDP C9H11N2O12P2 <-> ADP C10H12N5O10P2 + UTP C9H11N2O15P3 | cytosol | 2.7.4.6 | ABAYE3267 | -
CTP synthase  NH3 | ATP C10H12N5O13P3 + Ammonium + UTP C9H11N2O15P3 -> ADP C10H12N5O10P2 + CTP C9H12N3O14P3 + 2 H+ + Phosphate | cytosol | 6.3.4.2 | pyrG | -

Subsystem: Pyrimidine metabolism (De novo)